iCre1355_mixo (FarukEfe/McMasterU-iGEM-2025-Modelling): Porphyrin and chlorophyll metabolism
Organism: Chlamydomonas reinhardtii
58 reactions and 65 genes.

- Apocytochrome c + Protoheme <-> Cytochrome c in the mitochondria. heme c ligase (mitochondria) (EC 4.4.1.17), encoded by Cre12.g525700.t1.2 or Cre16.g690050.t1.2.
- Chlorophyll a + H2O -> Chlorophyllide a + Phytol in the chloroplast. chlorophyllase (EC 3.1.1.14), encoded by Cre12.g484750.t1.1 or Cre03.g148750.t1.2.
- Chlorophyllide a <-> Pheophorbide a + Magnesium in the chloroplast. chlorophyllide a demetalase, no gene assigned.
- ATP + Protoporphyrin IX + Magnesium + H2O -> ADP + Phosphate + Magnesium protoporphyrin IX + H+ in the chloroplast. Mg-protoporphyrin IX magnesium-lyase (EC 6.6.1.1), encoded by Cre05.g242000.t1.2 and (Cre11.g477625.t1.1 or Cre07.g325500.t1.1) and (Cre06.g306300.t1.2 or Cre12.g510800.t1.2).
- S-Adenosyl-L-methionine + Magnesium protoporphyrin IX <-> S-Adenosyl-L-homocysteine + Magnesium protoporphyrin IX monomethyl ester + H+ in the chloroplast. S-adenosyl-L-methionine:Mg-protoporphyrin IX methyltransferase, encoded by Cre12.g498550.t1.1.
- Magnesium protoporphyrin IX monomethyl ester + Nicotinamide adenine dinucleotide phosphate - reduced + H+ + O2 -> 13(1)-Hydroxy-magnesium-protoporphyrin IX 13-monomethyl ester + Nicotinamide adenine dinucleotide phosphate + H2O in the chloroplast. Mg-protoporphyrin IX monomethyl ester (oxidative) cyclase I, encoded by Cre12.g510050.t1.2 or Cre07.g346050.t1.2 or Cre07.g346050.t2.1.
- 13(1)-Hydroxy-magnesium-protoporphyrin IX 13-monomethyl ester + Nicotinamide adenine dinucleotide phosphate - reduced + 2 H+ + O2 -> 13(1)-Oxo-magnesium-protoporphyrin IX 13-monomethyl ester + Nicotinamide adenine dinucleotide phosphate + 2 H2O in the chloroplast. Mg-protoporphyrin IX monomethyl ester (oxidative) cyclase II (EC 1.14.13.81), encoded by Cre12.g510050.t1.2 or Cre07.g346050.t1.2 or Cre07.g346050.t2.1.
- 13(1)-Oxo-magnesium-protoporphyrin IX 13-monomethyl ester + Nicotinamide adenine dinucleotide phosphate - reduced + O2 -> Divinylprotochlorophyllide a + Nicotinamide adenine dinucleotide phosphate + 2 H2O in the chloroplast. Mg-protoporphyrin IX monomethyl ester (oxidative) cyclase III, encoded by Cre12.g510050.t1.2 or Cre07.g346050.t1.2 or Cre07.g346050.t2.1.
- Divinylprotochlorophyllide a + Nicotinamide adenine dinucleotide phosphate - reduced + H+ <-> Protochlorophyllide a + Nicotinamide adenine dinucleotide phosphate in the chloroplast. divinylprotochlorophyllide vinyl-reductase, encoded by Cre01.g042800.t1.2.
- Protochlorophyllide a + Nicotinamide adenine dinucleotide phosphate - reduced + H+ + photon (417 to 472 nm, indigo/blue) -> Chlorophyllide a + Nicotinamide adenine dinucleotide phosphate in the chloroplast. protochlorophyllide oxidoreductase (light-dependent, 450 nm), encoded by Cre01.g015350.t1.1.
- Chlorophyllide a + O2 <-> Chlorophyllide b + H2O in the chloroplast. chlorophyllide a oxidase, encoded by Cre01.g043350.t1.2.
- Chlorophyllide b + Nicotinamide adenine dinucleotide phosphate - reduced + H+ -> 7(1)-Hydroxychlorophyllide a + Nicotinamide adenine dinucleotide phosphate in the chloroplast. 7(1)-hydroxychlorophyllide-a:NADP+ oxidoreductase, encoded by Cre12.g517700.t1.2 or Cre14.g608800.t1.2.
- Divinyl chlorophyllide a + Nicotinamide adenine dinucleotide phosphate - reduced + H+ <-> Chlorophyllide a + Nicotinamide adenine dinucleotide phosphate in the chloroplast. divinyl chlorophyllide vinyl-reductase (EC 1.3.1.75), encoded by Cre01.g042800.t1.2.
- Protochlorophyllide a + Nicotinamide adenine dinucleotide phosphate - reduced + H+ + photon (608 to 666 nm, orange/red) -> Chlorophyllide a + Nicotinamide adenine dinucleotide phosphate in the chloroplast. protochlorophyllide oxidoreductase (light-dependent, 648 nm), encoded by Cre01.g015350.t1.1.
- Protochlorophyllide a + 2 ATP + 2 H2O + Reduced ferredoxin -> Chlorophyllide a + 2 ADP + 2 Phosphate + Oxidized ferredoxin + 2 H+ in the chloroplast. protochlorophyllide reductase (light-independent), encoded by Cre03.g193950.t1.2 and chlB and chlL and chlN. Closed in the default model.
- Divinylprotochlorophyllide a + Nicotinamide adenine dinucleotide phosphate - reduced + H+ + photon (417 to 472 nm, indigo/blue) -> Divinyl chlorophyllide a + Nicotinamide adenine dinucleotide phosphate in the chloroplast. divinylprotochlorophyllide oxidoreductase (light-dependent, 450 nm), encoded by Cre01.g015350.t1.1.
- Divinylprotochlorophyllide a + Nicotinamide adenine dinucleotide phosphate - reduced + H+ + photon (608 to 666 nm, orange/red) -> Divinyl chlorophyllide a + Nicotinamide adenine dinucleotide phosphate in the chloroplast. divinylprotochlorophyllide oxidoreductase (light-dependent, 648 nm), encoded by Cre01.g015350.t1.1.
- Pheophorbide a + 3 H+ <-> Pyropheophorbide a + methyl formate in the chloroplast. pheophorbide demethoxycarbonylase, no gene assigned.
- Phytol + CTP -> 2 H+ + Phytyl phosphate + CDP in the chloroplast. Phytol kinase, encoded by Cre09.g396250.t1.2 or Cre06.g262450.t1.1.
- Chlorophyllide a + Geranylgeranyl diphosphate -> geranylgeranyl-Chlorophyllide a + Diphosphate + H+ in the thylakoid Lumen. chlorophyll a synthase (geranylgeranyl) (EC 2.5.1, 2.5.1.62), encoded by Cre06.g294750.t1.2.
- geranylgeranyl-Chlorophyllide a + 3 H+ + 3 Nicotinamide adenine dinucleotide phosphate - reduced -> Chlorophyll a + 3 Nicotinamide adenine dinucleotide phosphate in the thylakoid Lumen. geranylgeranyl-chlorophyllide a reductase (EC 1.3.1.83), encoded by Cre01.g050950.t1.2.
- Chlorophyll a + H+ <-> Pheophytin a + Magnesium in the thylakoid Lumen. chlorophyll a demetalase, encoded by PSBW.
- Chlorophyll a <-> Chlorophyll a' in the thylakoid Lumen. chlorophyll a epimerase, encoded by Cre10.g420350.t1.2 and Cre12.g486300.t1.2 and Cre12.g560950.t1.2 and Cre17.g724300.t1.2 and Cre02.g082500.t1.1 and Cre03.g165100.t1.2 and Cre09.g412100.t1.2 and Cre05.g238332.t1.1.
- Chlorophyllide a + Phytyl diphosphate -> Chlorophyll a + Diphosphate + H+ in the thylakoid Lumen. chlorophyll a synthase (phytyl) (EC 2.5.1.62), encoded by Cre06.g294750.t1.2.
- Chlorophyllide b + Geranylgeranyl diphosphate -> geranylgeranyl-Chlorophyllide b + Diphosphate + H+ in the thylakoid Lumen. chlorophyll b synthase (geranylgeranyl), encoded by Cre06.g294750.t1.2.
- geranylgeranyl-Chlorophyllide b + 3 H+ + 3 Nicotinamide adenine dinucleotide phosphate - reduced -> Chlorophyll b + 3 Nicotinamide adenine dinucleotide phosphate in the thylakoid Lumen. geranylgeranyl-chlorophyllide b reductase, encoded by Cre01.g050950.t1.2.
- Chlorophyllide b + Phytyl diphosphate -> Chlorophyll b + Diphosphate + H+ in the thylakoid Lumen. chlorophyll b synthase (phytyl) (EC 2.5.1.62), encoded by Cre06.g294750.t1.2.
- trans,trans-Farnesyl diphosphate + H2O + Protoheme -> Heme O + Diphosphate + H+ in the mitochondria. heme o synthase (mitochondria) (EC 2.5.1.-), encoded by Cre12.g516350.t1.2.
- H2O + Heme O -> 5 H+ + Heme A in the mitochondria. heme a synthase (mitochondria) (EC 1.3), encoded by Cre02.g082700.t1.2.
- 3 H+ + 3 Nicotinamide adenine dinucleotide phosphate - reduced + 3 O2 + Protoheme -> Biliverdin + Carbon monoxide + Fe2+ + 3 H2O + 3 Nicotinamide adenine dinucleotide phosphate in the cytosol. heme oxygenase (EC 1.14.99.3), encoded by Cre11.g467753.t1.1.
- Coproporphyrinogen I + Nicotinamide adenine dinucleotide phosphate <-> Coproporphyrin I + Nicotinamide adenine dinucleotide phosphate - reduced + 5 H+ in the chloroplast. coproporphyrinogen I oxidase, no gene assigned.
- Coproporphyrinogen III + 6 Nicotinamide adenine dinucleotide phosphate <-> Coproporphyrin III + 6 Nicotinamide adenine dinucleotide phosphate - reduced in the chloroplast. coproporphyrinogen III oxidase, no gene assigned.
- L-Glutamate 1-semialdehyde <-> 5-Amino-4-oxopentanoate + H+ in the chloroplast. glutamate-1-semialdehyde aminotransferase (EC 5.4.3.8), encoded by Cre03.g158000.t1.2.
- 2 5-Amino-4-oxopentanoate + H+ -> Porphobilinogen + 2 H2O in the chloroplast. porphobilinogen synthase (EC 4.2.1.24), encoded by Cre02.g091050.t1.2.
- 4 Porphobilinogen + H2O <-> Hydroxymethylbilane + 4 Ammonium in the chloroplast. porphobilinogen deaminase (EC 2.5.1.61, 4.3.1.8), encoded by Cre16.g663900.t1.2 or Cre02.g113850.t1.1.
- Hydroxymethylbilane -> Uroporphyrinogen I + H2O in the chloroplast. uroporphyrinogen I synthase, no gene assigned.
- Uroporphyrinogen I + Nicotinamide adenine dinucleotide phosphate - reduced <-> Uroporphyrin I + Nicotinamide adenine dinucleotide phosphate + 7 H+ in the chloroplast. uroporphyrinogen I reductase, no gene assigned.
- Uroporphyrinogen I + 4 H+ -> Coproporphyrinogen I + 4 CO2 in the chloroplast. uroporphyrinogen decarboxylase (uroporphyrinogen I) (EC 4.1.1.37), encoded by Cre11.g467700.t1.1 or Cre02.g073700.t1.2 or Cre02.g073700.t2.1 or Cre02.g076300.t1.1.
- Hydroxymethylbilane -> Uroporphyrinogen III + H2O in the chloroplast. uroporphyrinogen III synthase (EC 4.2.1.75), encoded by Cre09.g409100.t1.2.
- Uroporphyrinogen III + Nicotinamide adenine dinucleotide phosphate <-> Uroporphyrin III + 5 H+ + Nicotinamide adenine dinucleotide phosphate - reduced in the chloroplast. uroporphyrinogen III oxidase, no gene assigned.
- 2 S-Adenosyl-L-methionine + Uroporphyrinogen III -> 2 S-Adenosyl-L-homocysteine + dihydrosirohydrochlorin + 2 H+ in the chloroplast. uroporphyrinogen methyltransferase (EC 2.1.1.107), encoded by Cre09.g396401.t1.1 or Cre12.g538650.t1.1.
- dihydrosirohydrochlorin + Nicotinamide adenine dinucleotide phosphate + H+ <-> Sirohydrochlorin + Nicotinamide adenine dinucleotide phosphate - reduced in the chloroplast. precorrin 2 dehydrogenase, no gene assigned.
- Fe2+ + Sirohydrochlorin -> Siroheme in the chloroplast. sirohydrochlorin ferrochelatase (EC 4.99.1.4), encoded by Cre04.g214100.t1.2.
- Uroporphyrinogen III + 4 H+ -> Coproporphyrinogen III + 4 CO2 in the chloroplast. uroporphyrinogen decarboxylase (uroporphyrinogen III) (EC 4.1.1.37), encoded by Cre11.g467700.t1.1 or Cre02.g073700.t1.2 or Cre02.g073700.t2.1 or Cre02.g076300.t1.1.
- Coproporphyrinogen III + 2 O2 + 2 H+ -> Protoporphyrinogen IX + 2 CO2 + 2 Hydrogen peroxide in the chloroplast. coproporphyrinogen III oxidase (O2 required) (EC 1.3.3.3), encoded by Cre02.g085450.t1.2 or Cre02.g092600.t1.2.
- Protoporphyrinogen IX + 3 O2 -> Protoporphyrin IX + 3 Hydrogen peroxide in the chloroplast. protoporphyrinogen IX oxidase (EC 1.3.3.4), encoded by Cre09.g396300.t1.2.
- Protoporphyrin IX + Fe2+ -> Protoheme in the chloroplast. ferrochelatase (EC 4.99.1.1), encoded by Cre07.g339750.t1.2 or Cre07.g339750.t2.1.
- Apocytochrome c + Protoheme <-> Cytochrome c in the chloroplast. heme c ligase (chloroplast) (EC 4.4.1.17), encoded by Cre12.g525700.t1.2 or Cre16.g690050.t1.2.
- 3 H+ + 3 Nicotinamide adenine dinucleotide phosphate - reduced + 3 O2 + Protoheme -> Biliverdin + Carbon monoxide + Fe2+ + 3 H2O + 3 Nicotinamide adenine dinucleotide phosphate in the chloroplast. heme oxygenase, chloroplast, encoded by Cre10.g423500.t1.2.
- Biliverdin + Nicotinamide adenine dinucleotide phosphate - reduced + H+ -> Bilirubin + Nicotinamide adenine dinucleotide phosphate in the chloroplast. biliverdin reductase (nad(p)h) (EC 1.3.1.24), encoded by Cre06.g300700.t1.1.
- Biliverdin + 2 Reduced ferredoxin -> (2R,3Z)-phycocyanobilin + 2 Oxidized ferredoxin in the chloroplast. (3Z)-phycocyanobilin:ferredoxin oxidoreductase, encoded by Cre13.g587100.t1.2.
- O2 + 4 Fe2+ + 4 H+ -> 4 Fe3+ + 2 H2O in the chloroplast. ferroxidase (EC 1.16.3.1), encoded by Cre12.g531200.t1.1 or Cre09.g393150.t1.2.
- Apoferritin + Fe3+ -> Transferrin[Fe(III)]2 in the chloroplast. apoferritin Fe3-loading reaction (spontaneous), encoded by Cre13.g574500.t1.1 and Cre09.g387800.t1.2.
- Transferrin[Fe(III)]2 + Nicotinamide adenine dinucleotide - reduced + H+ <-> Transferrin[Fe(II)]2 + Nicotinamide adenine dinucleotide in the chloroplast. transferrin[Fe(II)]2:NAD+ oxidoreductase (EC 1.16.1.2), encoded by Cre04.g227400.t1.2.
- Transferrin[Fe(II)]2 -> Apotransferrin + Fe2+ in the chloroplast. release of Fe(II) from transferrin, encoded by Cre13.g574500.t1.1 and Cre09.g387800.t1.2.
- Coproporphyrinogen III + 2 S-Adenosyl-L-methionine -> Protoporphyrinogen IX + 2 CO2 + 2 L-Methionine + 2 5'-Deoxyadenosine in the chloroplast. coproporphyrinogen-III:S-adenosyl-L-methionine oxidoreductase(decarboxylating), encoded by Cre03.g171461.t1.1.
- L-Glutamyl-tRNA(Glu) + Nicotinamide adenine dinucleotide phosphate - reduced + 2 H+ -> L-Glutamate 1-semialdehyde + tRNA(Glu) + Nicotinamide adenine dinucleotide phosphate in the chloroplast. glutamyl-tRNA reductase (EC 1.2.1.70), encoded by Cre07.g342150.t1.2.
- tRNA(Glu) + L-Glutamate + ATP -> L-Glutamyl-tRNA(Glu) + Diphosphate + AMP + H+ in the chloroplast. glutamyl-tRNA synthetase (EC 6.1.1, 6.1.1.17, 6.1.1.24), no gene assigned.

Genes: PSBW, Cre10.g420350.t1.2, Cre12.g486300.t1.2, Cre12.g560950.t1.2, Cre17.g724300.t1.2, Cre02.g082500.t1.1, Cre03.g165100.t1.2, Cre09.g412100.t1.2, Cre05.g238332.t1.1, Cre01.g043350.t1.2, Cre01.g042800.t1.2, Cre03.g158000.t1.2, Cre12.g525700.t1.2, Cre16.g690050.t1.2, Cre12.g498550.t1.1, Cre16.g663900.t1.2, Cre02.g113850.t1.1, Cre04.g227400.t1.2, Cre13.g574500.t1.1, Cre09.g387800.t1.2, Cre06.g300700.t1.1, Cre12.g484750.t1.1, Cre03.g148750.t1.2, Cre06.g294750.t1.2, Cre02.g085450.t1.2, Cre02.g092600.t1.2, Cre01.g015350.t1.1, Cre07.g339750.t1.2, Cre07.g339750.t2.1, Cre12.g531200.t1.1, Cre09.g393150.t1.2, Cre01.g050950.t1.2, Cre07.g342150.t1.2, Cre02.g082700.t1.2, Cre12.g516350.t1.2, Cre11.g467753.t1.1, Cre12.g510050.t1.2, Cre07.g346050.t1.2, Cre07.g346050.t2.1, Cre05.g242000.t1.2, Cre11.g477625.t1.1, Cre07.g325500.t1.1, Cre06.g306300.t1.2, Cre12.g510800.t1.2, Cre03.g193950.t1.2, chlB, chlL, chlN, Cre02.g091050.t1.2, Cre09.g396300.t1.2, Cre04.g214100.t1.2, Cre09.g396401.t1.1, Cre12.g538650.t1.1, Cre09.g409100.t1.2, Cre11.g467700.t1.1, Cre02.g073700.t1.2, Cre02.g073700.t2.1, Cre02.g076300.t1.1, Cre12.g517700.t1.2, Cre14.g608800.t1.2, Cre03.g171461.t1.1, Cre09.g396250.t1.2, Cre06.g262450.t1.1, Cre10.g423500.t1.2, Cre13.g587100.t1.2